2014_06_26_model (marichards/methanococcus): Glycolysis / Gluconeogenesis
Organism: an organism or community that the file does not name
14 reactions and 16 genes.
The model file names no subsystems; reactions are grouped by the subsystem or pathway that their identifiers have in BiGG, VMH, KEGG or MetaCyc, so a group may be only a fragment of its pathway.

1. 2-Phospho-D-glycerate hydro-lyase, EC 4.2.1.11
   2-Phospho-D-glycerate ⇌ H2O + Phosphoenolpyruvate  (cytosol)
   Genes: mmp0396

2. ATP:pyruvate O2-phosphotransferase, EC 2.7.1.40
   ATP + Pyruvate ⇌ ADP + Phosphoenolpyruvate  (cytosol)
   Genes: mmp1605

3. pyruvate:thiamin diphosphate acetaldehydetransferase, EC 1.2.4.1, 2.2.1.6, 4.1.1.1
   H + Pyruvate + TPP → CO2 + 2-Hydroxyethyl-ThPP  (cytosol)
   Genes: mmp0651 and mmp0650

4. Acetate:CoA ligase (AMP-forming), EC 6.2.1.1
   H + CoA + Acetate + ATP → Acetyl-CoA + PPi + AMP  (cytosol)
   Genes: mmp0148 or mmp1274

5. Ethanol:NAD+ oxidoreductase, EC 1.1.1.1, 1.1.1.71
   NAD + Ethanol ⇌ H + NADH + Acetaldehyde  (cytosol)
   Genes: mmp0802

6. 2-Phospho-D-glycerate 2,3-phosphomutase, EC 5.4.2.1, 5.4.2.11, 5.4.2.12
   2-Phospho-D-glycerate ⇌ 3-Phosphoglycerate  (cytosol)
   Genes: mmp0598 or mmp01439 or mmp0112

7. D-glyceraldehyde-3-phosphate:ferredoxin oxidoreductase, EC 1.2.7.5, 1.2.7.6
   H2O + Glyceraldehyde3-phosphate + Oxidizedferredoxin ⇌ 3 H + 3-Phosphoglycerate + Reducedferredoxin  (cytosol)
   Genes: mmp0945

8. ATP:3-phospho-D-glycerate 1-phosphotransferase, EC 2.7.2.3
   H + ATP + 3-Phosphoglycerate ⇌ ADP + 1_3-Bisphospho-D-glycerate  (cytosol)
   Genes: mmp1532

9. D-Glyceraldehyde-3-phosphate:NADP+ oxidoreductase(phosphorylating), EC 1.2.1.13, 1.2.1.59
   NADPH + 1_3-Bisphospho-D-glycerate → NADP + Phosphate + Glyceraldehyde3-phosphate  (cytosol)
   Genes: mmp0325

10. D-Glyceraldehyde-3-phosphate:NAD+ oxidoreductase(phosphorylating), EC 1.2.1.12, 1.2.1.59
   NADP + Phosphate + Glyceraldehyde3-phosphate ⇌ NADPH + 1_3-Bisphospho-D-glycerate  (cytosol)
   Genes: mmp0325

11. D-Glyceraldehyde-3-phosphate ketol-isomerase, EC 5.3.1.1
   Glyceraldehyde3-phosphate ⇌ Glycerone-phosphate  (cytosol)
   Genes: mmp0687

12. alpha-D-Glucose 6-phosphate ketol-isomerase, EC 5.1.3.15, 5.3.1.9
   D-glucose-6-phosphate ⇌ beta-D-Glucose_6-phosphate  (cytosol)
   Genes: mmp1295

13. beta-D-Glucose 6-phosphate ketol-isomerase, EC 5.3.1.9
   beta-D-Glucose_6-phosphate ⇌ D-fructose-6-phosphate  (cytosol)
   Genes: mmp1295

14. Acetate:CoA ligase (ADP-forming), EC 6.2.1.13
   CoA + Acetate + ATP → Acetyl-CoA + Phosphate + ADP  (cytosol)
   Genes: mmp0253